Propanoate metabolism - Rhodococcus opacus B4
KEGG pathway rop00640
Organism: Rhodococcus opacus B4 (Prokaryotes > Bacteria > Actinomycetota > Rhodococcus)
Projected from a reference pathway through KEGG orthologs, so not all of it need apply to this organism.
Class: Metabolism > Carbohydrate metabolism

## Propanoyl-CoA metabolism, propanoyl-CoA => succinyl-CoA (module M00741, complete in this genome)
1. Propanoyl-CoA => (S)-Methylmalonyl-CoA. ATP + Propanoyl-CoA + HCO3- <=> ADP + Orthophosphate + (S)-Methylmalonyl-CoA (R01859, EC 6.4.1.3). Catalysed by acetyl-CoA/propionyl-CoA/long-chain acyl-CoA carboxylase, biotin carboxylase, biotin carboxyl carrier protein: accA (ROP_31190), accA (ROP_63450), accA (ROP_35620); acetyl-CoA/propionyl-CoA carboxylase carboxyl transferase subunit: pccB (ROP_09250); propionyl-CoA/long-chain acyl-CoA carboxylase carboxyl transferase subunit: pccB (ROP_63560), pccB (ROP_35640); acyl-CoA carboxylase epsilon subunit: ROP_63550.
2. (S)-Methylmalonyl-CoA <=> (R)-Methylmalonyl-CoA. (R)-Methylmalonyl-CoA <=> (S)-Methylmalonyl-CoA (R02765, EC 5.1.99.1). Catalysed by methylmalonyl-CoA/ethylmalonyl-CoA epimerase: ROP_11680.
3. (R)-Methylmalonyl-CoA <=> Succinyl-CoA (R00833, EC 5.4.99.2). Catalysed by methylmalonyl-CoA mutase: mutA (ROP_70170), mutB (ROP_70180).

## Further reactions
Propanoyl-CoA <=> Propenoyl-CoA. Propanoyl-CoA + Oxygen <=> Propenoyl-CoA + Hydrogen peroxide (R12356, EC 1.3.3.6). Catalysed by acyl-CoA oxidase: ROP_17180.
Propenoyl-CoA <=> 3-Hydroxypropionyl-CoA. 3-Hydroxypropionyl-CoA <=> Propenoyl-CoA + H2O (R03045, EC 4.2.1.17). Catalysed by enoyl-CoA hydratase: echA (ROP_44960), echA (ROP_12410), ROP_65060; 3-hydroxyacyl-CoA dehydrogenase / enoyl-CoA hydratase / 3-hydroxybutyryl-CoA epimerase: fadB (ROP_25300), fadB (ROP_41320).
3-Oxopropanoate => Acetyl-CoA. 3-Oxopropanoate + CoA + NAD+ <=> Acetyl-CoA + CO2 + NADH + H+ (R00705, EC 1.2.1.18, 1.2.1.27). Catalysed by malonate-semialdehyde dehydrogenase (acetylating) / methylmalonate-semialdehyde dehydrogenase: mmsA (ROP_10730), mmsA (ROP_72060), mmsA (ROP_44630), mmsA (ROP_12450), mmsA (ROP_05260), mmsA (ROP_43860).
3-Oxopropanoate => Acetyl-CoA. 3-Oxopropanoate + CoA + NADP+ <=> Acetyl-CoA + CO2 + NADPH + H+ (R00706, EC 1.2.1.18). Catalysed by malonate-semialdehyde dehydrogenase (acetylating) / methylmalonate-semialdehyde dehydrogenase: mmsA.
2-Methylcitrate => (Z)-But-2-ene-1,2,3-tricarboxylate. 2-Methylcitrate <=> (Z)-But-2-ene-1,2,3-tricarboxylate + H2O (R04424, EC 4.2.1.79). Catalysed by 2-methylcitrate dehydratase: prpD (ROP_30470).
(2S,3R)-3-Hydroxybutane-1,2,3-tricarboxylate <=> Succinate. (2S,3R)-3-Hydroxybutane-1,2,3-tricarboxylate <=> Pyruvate + Succinate (R00409, EC 4.1.3.30). Catalysed by methylisocitrate lyase: prpB (ROP_30460).
Propanoyl-CoA <=> Propionyladenylate. Propionyladenylate + CoA <=> AMP + Propanoyl-CoA (R00926, EC 6.2.1.1, 6.2.1.17). Catalysed by acetyl-CoA synthetase: acs (ROP_66320), ROP_28220, acs (ROP_45780), ROP_13190, acs (ROP_42420), ROP_28900; propionyl-CoA synthetase: prpE (ROP_50660).
Propionyladenylate <=> Propanoate. ATP + Propanoate <=> Diphosphate + Propionyladenylate (R01354, EC 6.2.1.1, 6.2.1.17). Catalysed by acetyl-CoA synthetase: acs, ROP_28220, ROP_13190, ROP_28900; propionyl-CoA synthetase: prpE.
Propanoate <=> Propanoyl-CoA. ATP + Propanoate + CoA <=> ADP + Orthophosphate + Propanoyl-CoA (R00920, EC 6.2.1.13). Catalysed by acetate---CoA ligase (ADP-forming): ROP_pROB02-01240.
Propanoyl phosphate <=> Propanoyl-CoA. Propanoyl-CoA + Orthophosphate <=> Propanoyl phosphate + CoA (R00921, EC 2.3.1.8). Catalysed by phosphate acetyltransferase: pta (ROP_19120).
Thiamin diphosphate + 2-Oxobutanoate => 2-(alpha-Hydroxypropyl)thiamine diphosphate. 2-Oxobutanoate + Thiamin diphosphate <=> 2-(alpha-Hydroxypropyl)thiamine diphosphate + CO2 (R10996, EC 1.2.4.4). Catalysed by 2-oxoisovalerate dehydrogenase E1 component subunit alpha: bkdA (ROP_29120), bkdF (ROP_12780); 2-oxoisovalerate dehydrogenase E1 component subunit beta: bkdG (ROP_12790), bkdB (ROP_29110); 2-oxoisovalerate dehydrogenase E1 component: ROP_28430.
2-(alpha-Hydroxypropyl)thiamine diphosphate + Enzyme N6-(lipoyl)lysine <=> Enzyme N6-(S-propyldihydrolipoyl)lysine + Thiamin diphosphate (R10997, EC 1.2.4.4). Catalysed by 2-oxoisovalerate dehydrogenase E1 component subunit alpha: bkdA, bkdF; 2-oxoisovalerate dehydrogenase E1 component subunit beta: bkdG, bkdB; 2-oxoisovalerate dehydrogenase E1 component: ROP_28430.
Enzyme N6-(S-propyldihydrolipoyl)lysine => Enzyme N6-(dihydrolipoyl)lysine + Propanoyl-CoA. Propanoyl-CoA + Enzyme N6-(dihydrolipoyl)lysine <=> CoA + Enzyme N6-(S-propyldihydrolipoyl)lysine (R10998, EC 2.3.1.168). Catalysed by 2-oxoisovalerate dehydrogenase E2 component (dihydrolipoyl transacylase): bkdC (ROP_29100), bkdH (ROP_12800).
Enzyme N6-(dihydrolipoyl)lysine => Enzyme N6-(lipoyl)lysine. Enzyme N6-(dihydrolipoyl)lysine + NAD+ <=> Enzyme N6-(lipoyl)lysine + NADH + H+ (R07618, EC 1.8.1.4). Catalysed by dihydrolipoyl dehydrogenase: lpd (ROP_18580), lpd (ROP_26490), lpd (ROP_29090).
Propanoate <=> Propanoyl-CoA. Acetyl-CoA + Propanoate <=> Acetate + Propanoyl-CoA (R00928, EC 2.8.3.1). Catalysed by propionate CoA-transferase: ROP_21280.
Propanoate <=> Propanoyl phosphate. ATP + Propanoate <=> ADP + Propanoyl phosphate (R01353, EC 2.7.2.1). Catalysed by acetate kinase: ackA (ROP_19110).
Propenoyl-CoA => Propanoyl-CoA. Propanoyl-CoA + NADP+ <=> Propenoyl-CoA + NADPH + H+ (R00919, EC 1.3.1.-). Catalysed by acrylyl-CoA reductase (NADPH): ROP_24000.
beta-Alanine <=> 3-Oxopropanoate. beta-Alanine + 2-Oxoglutarate <=> 3-Oxopropanoate + L-Glutamate (R00908, EC 2.6.1.19). Catalysed by 4-aminobutyrate aminotransferase: gabT (ROP_44590); 4-aminobutyrate aminotransferase / (S)-3-amino-2-methylpropionate transaminase / 5-aminovalerate transaminase: gabT (ROP_56630), gabT (ROP_27590).
Acetyl-CoA => Malonyl-CoA. ATP + Acetyl-CoA + HCO3- <=> ADP + Orthophosphate + Malonyl-CoA (R00742, EC 6.4.1.2). Catalysed by acetyl-CoA carboxylase, biotin carboxylase subunit: accC (ROP_29700); acetyl-CoA carboxylase biotin carboxyl carrier protein: accB (ROP_29710), ROP_64040; acetyl-CoA/propionyl-CoA/long-chain acyl-CoA carboxylase, biotin carboxylase, biotin carboxyl carrier protein: accA; acetyl-CoA/propionyl-CoA carboxylase carboxyl transferase subunit: pccB.
(S)-Methylmalonate semialdehyde => Propanoyl-CoA. (S)-Methylmalonate semialdehyde + CoA + NAD+ <=> Propanoyl-CoA + CO2 + NADH + H+ (R00935, EC 1.2.1.27). Catalysed by malonate-semialdehyde dehydrogenase (acetylating) / methylmalonate-semialdehyde dehydrogenase: mmsA.
Succinate <=> Succinyl-CoA. ATP + Succinate + CoA <=> ADP + Orthophosphate + Succinyl-CoA (R00405, EC 6.2.1.5). Catalysed by succinyl-CoA synthetase alpha subunit: sucD (ROP_56430); succinyl-CoA synthetase beta subunit: sucC (ROP_56420).
(S)-Lactate <=> Lactoyl-CoA. Lactoyl-CoA + Propanoate <=> (S)-Lactate + Propanoyl-CoA (R01449, EC 2.8.3.1). Catalysed by propionate CoA-transferase: ROP_21280.

## Compounds on the reference map, across all species
Acetyl-CoA; Succinate; Thiamin diphosphate; Malonyl-CoA; Succinyl-CoA; beta-Alanine; Propanoyl-CoA; 2-Oxobutanoate; Glycerone phosphate; Propanoate; (S)-Lactate; 3-Oxopropanoate; (S)-Lactaldehyde; Propanal; Acrylic acid; Methylglyoxal; Propane-1,2-diol; (S)-Methylmalonyl-CoA; Propynoate; Lactoyl-CoA; Propenoyl-CoA; 3-Hydroxypropanoate; (R)-Methylmalonyl-CoA; Methylmalonate; 2-Methylcitrate; beta-Alanyl-CoA; Propanoyl phosphate; (Z)-But-2-ene-1,2,3-tricarboxylate; (2S,3R)-3-Hydroxybutane-1,2,3-tricarboxylate; Hydroxyacetone; 3-Hydroxypropionyl-CoA; Propane-1-ol; Propionyladenylate; 2-Hydroxybutanoic acid; 3-Oxopropionyl-CoA; (S)-Methylmalonate semialdehyde; Enzyme N6-(lipoyl)lysine; Enzyme N6-(dihydrolipoyl)lysine; 2-(alpha-Hydroxypropyl)thiamine diphosphate; Enzyme N6-(S-propyldihydrolipoyl)lysine; 2-Methyl-trans-aconitate

## Modules complete in this genome
Propanoyl-CoA metabolism, propanoyl-CoA => succinyl-CoA (M00741)
Methylcitrate cycle (M00982)

## Related pathways
Glycolysis / Gluconeogenesis; Citrate cycle (TCA cycle); Glycine, serine and threonine metabolism; Cysteine and methionine metabolism; Valine, leucine and isoleucine degradation; beta-Alanine metabolism; Pyruvate metabolism; C5-Branched dibasic acid metabolism; Pantothenate and CoA biosynthesis
